One subsystem of CG (cumbof/muODE), a genome-scale metabolic model of an organism or community that the file does not name: 6 reactions and 1 gene.

1. 3-oxoadipate:NAD+ oxidoreductase, EC 1.3.1.32
   H+ + NADH + Maleylacetate -> NAD + 3-Oxoadipate  (cytosol)
   Genes: CP102272_1_873

2. 3-oxoadipate:NADP+ oxidoreductase, EC 1.3.1.32
   H+ + NADPH + Maleylacetate -> NADP + 3-Oxoadipate  (cytosol)
   Genes: CP102272_1_873

3. vanillin:NAD oxidoreductase, EC 1.2.1.67
   H2O + NAD + Vanillin -> 2 H+ + NADH + Vanillate  (cytosol)
   Genes: CP102272_1_873

4. G6PDH1, EC 1.2.1.64
   NAD + D-glucose-6-phosphate -> H+ + NADH + 6-phospho-D-glucono-1-5-lactone  (cytosol)
   Genes: CP102272_1_873

5. Vanillin: NAD oxidoreductase (34dhbald), EC 1.2.1.67
   H2O + NAD + Protocatechualdehyde <-> H+ + NADH + Protocatechuate  (cytosol)
   Genes: CP102272_1_873

6. maleylacetate reductase, EC 1.3.1.32
   H+ + NADH + 5-Methylmaleylacetate -> NAD + 2-Methyl-3-oxoadipate  (cytosol)
   Genes: CP102272_1_873

Subsystem: pinoresinol degradation